1017.4 (emmamglass/ProbioticsAndWomensHealth): Phenylalanine, tyrosine and tryptophan biosynthesis
Organism: Capnocytophaga gingivalis
17 reactions and 19 genes.
The model file names no subsystems; reactions are grouped by the subsystem or pathway that their identifiers have in BiGG, VMH, KEGG or MetaCyc, so a group may be only a fragment of its pathway.
The model names genes by KEGG entries, such as cgh:CGC50_11030. These are probably homologs, not this organism's own genes.

1. Shikimate 5-Dehydrogenase, EC 1.1.1.25, 1.1.1.282
   Shikimate + NADP <=> NADPH + H+ + 3-Dehydroshikimate  (cytosol)
   Genes: cgh:CGC50_11030 or ptp:RCA23_c30470

2. 3-DEHYDROQUINATE-DEHYDRATASE-RXN, EC 4.2.1.10
   5-Dehydroquinate <=> 3-Dehydroshikimate + H2O  (cytosol)
   Genes: cgh:CGC50_05715

3. ATP:shikimate 3-phosphotransferase, EC 2.7.1.71
   ATP + Shikimate <=> ADP + H+ + 3-phosphoshikimate  (cytosol)
   Genes: cgh:CGC50_11525

4. 3-Phosphoshikimate 1-Carboxyvinyltransferase, EC 2.5.1.19
   Phosphoenolpyruvate + 3-phosphoshikimate => 5-O--1-Carboxyvinyl-3-phosphoshikimate + Phosphate  (cytosol)
   Genes: cgh:CGC50_06160 or rar:RIA_1481 or elt:FGE20_03965

5. Chorismate Synthase, EC 4.2.3.5
   5-O--1-Carboxyvinyl-3-phosphoshikimate => Chorismate + Phosphate  (cytosol)
   Genes: cgh:CGC50_01655

6. ANS, EC 4.1.3.27
   L-Glutamine + Chorismate => Anthranilate + Pyruvate + L-Glutamate + H+  (cytosol)
   Genes: cgh:CGC50_02740 or cgh:CGC50_02745

7. ANPRT, EC 2.4.2.18
   PRPP + Anthranilate => N-5-phosphoribosyl-anthranilate + PPi + H+  (cytosol)
   Genes: cgh:CGC50_02740 or daa:AKL17_1428

8. Pra Isomerase, EC 5.3.1.24
   N-5-phosphoribosyl-anthranilate <=> 1-(2-carboxyphenylamino)-1-deoxyribulose 5-phosphate  (cytosol)
   Genes: cgh:CGC50_02725

9. 1-(2-Carboxyphenylamino)-1-deoxy-D-ribulose-5-phosphate, EC 4.1.1.48
   1-(2-carboxyphenylamino)-1-deoxyribulose 5-phosphate + H+ => H2O + CO2 + Indoleglycerol phosphate  (cytosol)
   Genes: cgh:CGC50_02730

10. (1S,2R)-1-C-(Indol-3-Yl)Glycerol 3-Phosphate D-Glyceraldehyde-3-Phosphate-Lyase, EC 4.1.2.8, 4.2.1.20
   Indoleglycerol phosphate <=> indol + Glyceraldehyde3-phosphate  (cytosol)
   Genes: cgh:CGC50_02715 or cgh:CGC50_02720

11. L-Serine hydro-lyase (adding indoleglycerol-phosphate), EC 4.2.1.122, 4.2.1.20
   L-Serine + indol => L-Tryptophan + H2O  (cytosol)
   Genes: cgh:CGC50_02715 or cgh:CGC50_02720

12. Chorismate Pyruvate-Lyase (Amino-Accepting; Anthranilate-Forming), EC 4.1.3.27
   NH3 + Chorismate => H2O + Pyruvate + H+ + Anthranilate  (cytosol)
   Genes: cgh:CGC50_02740 or cgh:CGC50_02745

13. Chorismate Mutase, EC 5.4.99.5
   Chorismate => Prephenate  (cytosol)
   Genes: cgh:CGC50_06870

14. Prephenate Dehydrogenase, EC 1.3.1.12
   NAD + Prephenate => p-hydroxyphenylpyruvate + NADH + CO2  (cytosol)
   Genes: ful:C4N20_04690

15. L-arogenate:2-oxoglutarate aminotransferase, EC 2.6.1.57, 2.6.1.78
   Pretyrosine + Oxaloacetate <=> L-Aspartate + Prephenate  (cytosol)
   Genes: mdv:C5Q96_00430

16. Phosphoenolpyruvate:D-Erythrose-4-Phosphate C-(1-Carboxyvinyl)Transferase (Phosphate Hydrolysing, 2-Carboxy-2-Oxoethyl-Forming), EC 2.5.1.54, 4.1.2.15
   H2O + Phosphoenolpyruvate + D-Erythrose4-phosphate => DAHP + Phosphate  (cytosol)

17. 3-Dehydroquinate-Synthase-Rxn.D, EC 4.2.3.4
   DAHP => Phosphate + 5-Dehydroquinate  (cytosol)
   Genes: cgh:CGC50_00375

Genes: cgh:CGC50_06160, rar:RIA_1481, elt:FGE20_03965, cgh:CGC50_05715, cgh:CGC50_01655, cgh:CGC50_02740, cgh:CGC50_02745, daa:AKL17_1428, cgh:CGC50_06870, ful:C4N20_04690, cgh:CGC50_00375, cgh:CGC50_11030, ptp:RCA23_c30470, cgh:CGC50_11525, cgh:CGC50_02715, cgh:CGC50_02720, mdv:C5Q96_00430, cgh:CGC50_02730, cgh:CGC50_02725